# Sulfur cycle - Oricola thermophila
KEGG pathway orm01320
Organism: Oricola thermophila (Prokaryotes > Bacteria > Alphaproteobacteria > Oricola)
Genes are placed on KEGG's reference pathway by orthology. The organism may not use every step.
Class: Pathway map

Assimilatory sulfate reduction, sulfate => H2S (module M00176, partly present)
Step 1: Sulfate => Adenylyl sulfate. ATP + Sulfate <=> Diphosphate + Adenylyl sulfate (R00529, EC 2.7.7.4). Catalysed by bifunctional enzyme CysN/CysC: cysN (HTY61_10040); sulfate adenylyltransferase subunit 2: cysD (HTY61_10035).
Step 2: Adenylyl sulfate => 3'-Phosphoadenylyl sulfate. ATP + Adenylyl sulfate <=> ADP + 3'-Phosphoadenylyl sulfate (R00509, EC 2.7.1.25). Catalysed by bifunctional enzyme CysN/CysC: cysN.
Step 3: 3'-Phosphoadenylyl sulfate => Sulfite. Thioredoxin + 3'-Phosphoadenylyl sulfate <=> Thioredoxin disulfide + Sulfite + Adenosine 3',5'-bisphosphate (R02021, EC 1.8.4.8). Catalysed by phosphoadenosine phosphosulfate reductase: HTY61_10420.
Step 4: Sulfite => Hydrogen sulfide. Hydrogen sulfide + 3 NADP+ + 3 H2O <=> Sulfite + 3 NADPH + 3 H+ (R00858, EC 1.8.1.2). Catalysed by sulfite reductase (NADPH) hemoprotein beta-component: HTY61_10415.

Further reactions
* Thiosulfate => Sulfate. Thiosulfate + 5 H2O + 8 Ferricytochrome c <=> 2 Sulfate + 8 Ferrocytochrome c + 10 H+ (R10151). Catalysed by L-cysteine S-thiosulfotransferase: soxA (HTY61_03400); L-cysteine S-thiosulfotransferase: soxX (HTY61_03385); S-sulfosulfanyl-L-cysteine sulfohydrolase: soxB (HTY61_03405); sulfane dehydrogenase subunit SoxC: soxC (HTY61_03410); sulfur-oxidizing protein SoxY: soxY (HTY61_03390); sulfur-oxidizing protein SoxZ: soxZ (HTY61_03395); S-disulfanyl-L-cysteine oxidoreductase SoxD: HTY61_03415.
* Hydrogen sulfide => Sulfur. Hydrogen sulfide + 2 Ferricytochrome c <=> Sulfur + 2 Ferrocytochrome c + 2 H+ (R09499, EC 1.8.2.3). Catalysed by sulfide dehydrogenase [flavocytochrome c] flavoprotein chain: HTY61_03425.

Modules complete in this genome
* Cysteine biosynthesis, serine => cysteine (M00021)
* Sulfur oxidation, SOX system, thiosulfate => sulfate (M00595)
